A KEGG organism pathway
Organism: Streptococcus dysgalactiae subsp. equisimilis ATCC 12394 (Prokaryotes > Bacteria > Bacilli > Streptococcus)
Projected from a reference pathway through KEGG orthologs, so not all of it need apply to this organism.

[Reactions]
  (Indol-3-yl)acetamide => Indole-3-acetate. (Indol-3-yl)acetamide + H2O <=> Indole-3-acetate + Ammonia (R03096, EC 3.5.1.4). Catalysed by amidase: SDE12394_06190.
  2-Oxoadipate => Glutaryl-CoA. 2-Oxoadipate + CoA + NAD+ <=> Glutaryl-CoA + CO2 + NADH + H+ (R01933, EC 1.2.1.-). Catalysed by dihydrolipoyl dehydrogenase: SDE12394_06520.
  Acetoacetyl-CoA => Acetyl-CoA. 2 Acetyl-CoA <=> CoA + Acetoacetyl-CoA (R00238, EC 2.3.1.9). Catalysed by acetyl-CoA C-acetyltransferase: SDE12394_08505.

This pathway is Tryptophan metabolism - Streptococcus dysgalactiae subsp. equisimilis ATCC 12394.
KEGG pathway sdg00380
Class: Metabolism > Amino acid metabolism
